Starch and sucrose metabolism - Halomonas sp. 'Soap Lake #7'
KEGG pathway haso00500
Organism: Halomonas sp. 'Soap Lake #7' (Prokaryotes > Bacteria > other Gammaproteobacteria > Halomonas)
Genes are placed on KEGG's reference pathway by orthology. The organism may not use every step.
Only part of this genome's gene assignments is listed here.
Class: Metabolism > Carbohydrate metabolism

## Reactions
  D-Glucose 1-phosphate => UDP-glucose. UTP + D-Glucose 1-phosphate <=> Diphosphate + UDP-glucose (R00289, EC 2.7.7.9). Catalysed by UTP--glucose-1-phosphate uridylyltransferase: B2G49_04375.
  D-Glucose 1-phosphate <=> D-Glucose 6-phosphate (R08639, EC 5.4.2.2). Catalysed by phosphoglucomutase: B2G49_04370; phosphomannomutase / phosphoglucomutase: B2G49_14035.
  D-Glucose => D-Glucose 6-phosphate. ATP + D-Glucose <=> ADP + D-Glucose 6-phosphate (R00299, EC 2.7.1.2). Catalysed by glucokinase: B2G49_09530.
  D-Glucose 6-phosphate <=> D-Fructose 6-phosphate (R00771, EC 5.3.1.9). Catalysed by glucose-6-phosphate isomerase: B2G49_04840, B2G49_09685.
  Starch <=> Dextrin + Maltose (R02112, EC 3.2.1.1). Catalysed by alpha-amylase: B2G49_15965.
  Maltose => D-Glucose. Maltose + H2O <=> 2 D-Glucose (R00028, EC 3.2.1.20). Catalysed by alpha-glucosidase: B2G49_09605, B2G49_09635.
  Maltodextrin => Maltose. Maltodextrin + H2O <=> Maltose (R11262, EC 3.2.1.1). Catalysed by alpha-amylase: B2G49_15965.
  Sucrose => D-Glucose + D-Fructose. Sucrose + H2O <=> D-Fructose + D-Glucose (R00801, EC 3.2.1.20). Catalysed by alpha-glucosidase: B2G49_09605, B2G49_09635.
  D-Fructose => D-Fructose 6-phosphate. ATP + D-Fructose <=> ADP + D-Fructose 6-phosphate (R00760, EC 2.7.1.4). Catalysed by fructokinase: B2G49_09540.
